A KEGG organism pathway
Organism: Candidatus Kinetoplastidibacterium kentomonadis (Prokaryotes > Bacteria > Betaproteobacteria > Kinetoplastidibacterium)
Derived from the reference map by orthology, which does not show that the pathway is active here.

Reaction sequence 1:
Step 1: L-Aspartate => 4-Phospho-L-aspartate. ATP + L-Aspartate <=> ADP + 4-Phospho-L-aspartate (R00480, EC 2.7.2.4). Catalysed by aspartate kinase: CKSOR_00168.
Step 2: 4-Phospho-L-aspartate => L-Aspartate 4-semialdehyde. L-Aspartate 4-semialdehyde + Orthophosphate + NADP+ <=> 4-Phospho-L-aspartate + NADPH + H+ (R02291, EC 1.2.1.11). Catalysed by aspartate-semialdehyde dehydrogenase: asd (CKSOR_00213).
Step 3: L-Aspartate 4-semialdehyde => (2S,4S)-4-Hydroxy-2,3,4,5-tetrahydrodipicolinate. L-Aspartate 4-semialdehyde + Pyruvate <=> (2S,4S)-4-Hydroxy-2,3,4,5-tetrahydrodipicolinate + H2O (R10147, EC 4.3.3.7). Catalysed by 4-hydroxy-tetrahydrodipicolinate synthase: dapA (CKSOR_00157).
Step 4: (2S,4S)-4-Hydroxy-2,3,4,5-tetrahydrodipicolinate => 2,3,4,5-Tetrahydrodipicolinate. 2,3,4,5-Tetrahydrodipicolinate + NAD+ + H2O <=> (2S,4S)-4-Hydroxy-2,3,4,5-tetrahydrodipicolinate + NADH + H+ (R04198, EC 1.17.1.8). Catalysed by 4-hydroxy-tetrahydrodipicolinate reductase: dapB (CKSOR_00511). Alternatively: 2,3,4,5-Tetrahydrodipicolinate + NADP+ + H2O <=> (2S,4S)-4-Hydroxy-2,3,4,5-tetrahydrodipicolinate + NADPH + H+ (R04199, EC 1.17.1.8). Catalysed by 4-hydroxy-tetrahydrodipicolinate reductase: dapB.
Step 5: 2,3,4,5-Tetrahydrodipicolinate => N-Succinyl-2-L-amino-6-oxoheptanedioate. Succinyl-CoA + 2,3,4,5-Tetrahydrodipicolinate + H2O <=> CoA + N-Succinyl-2-L-amino-6-oxoheptanedioate (R04365, EC 2.3.1.117). Catalysed by 2,3,4,5-tetrahydropyridine-2,6-dicarboxylate N-succinyltransferase: dapD (CKSOR_00228).
Step 6: N-Succinyl-2-L-amino-6-oxoheptanedioate => N-Succinyl-LL-2,6-diaminoheptanedioate. N-Succinyl-LL-2,6-diaminoheptanedioate + 2-Oxoglutarate <=> N-Succinyl-2-L-amino-6-oxoheptanedioate + L-Glutamate (R04475, EC 2.6.1.17). Catalysed by acetylornithine/N-succinyldiaminopimelate aminotransferase: argD (CKSOR_00005); N-succinyldiaminopimelate aminotransferase: dapL (CKSOR_00229).
Step 7: N-Succinyl-LL-2,6-diaminoheptanedioate => LL-2,6-Diaminoheptanedioate. N-Succinyl-LL-2,6-diaminoheptanedioate + H2O <=> Succinate + LL-2,6-Diaminoheptanedioate (R02734, EC 3.5.1.18). Catalysed by succinyl-diaminopimelate desuccinylase: dapE (CKSOR_00227).
Step 8: LL-2,6-Diaminoheptanedioate <=> meso-2,6-Diaminoheptanedioate (R02735, EC 5.1.1.7). Catalysed by diaminopimelate epimerase: dapF (CKSOR_00649).
Step 9: meso-2,6-Diaminoheptanedioate => L-Lysine. meso-2,6-Diaminoheptanedioate <=> L-Lysine + CO2 (R00451, EC 4.1.1.20). Catalysed by diaminopimelate decarboxylase: lysA (CKSOR_00667).

Reaction sequence 2:
Step 1: Phosphoenolpyruvate + D-Erythrose 4-phosphate => 2-Dehydro-3-deoxy-D-arabino-heptonate 7-phosphate. Phosphoenolpyruvate + D-Erythrose 4-phosphate + H2O <=> 2-Dehydro-3-deoxy-D-arabino-heptonate 7-phosphate + Orthophosphate (R01826, EC 2.5.1.54). Catalysed by 3-deoxy-7-phosphoheptulonate synthase: aroG (CKSOR_00348).
Step 2: 2-Dehydro-3-deoxy-D-arabino-heptonate 7-phosphate => 3-Dehydroquinate. 2-Dehydro-3-deoxy-D-arabino-heptonate 7-phosphate <=> 3-Dehydroquinate + Orthophosphate (R03083, EC 4.2.3.4). Catalysed by 3-dehydroquinate synthase: aroB (CKSOR_00664).
Step 3: 3-Dehydroquinate => 3-Dehydroshikimate. 3-Dehydroquinate <=> 3-Dehydroshikimate + H2O (R03084, EC 4.2.1.10). Catalysed by 3-dehydroquinate dehydratase II: aroQ1 (CKSOR_00597).
Step 4: 3-Dehydroshikimate => Shikimate. Shikimate + NADP+ <=> 3-Dehydroshikimate + NADPH + H+ (R02413, EC 1.1.1.25). Catalysed by shikimate dehydrogenase: aroE (CKSOR_00599).
Step 5: Shikimate => Shikimate 3-phosphate. ATP + Shikimate <=> ADP + Shikimate 3-phosphate (R02412, EC 2.7.1.71). Catalysed by shikimate kinase: aroK (CKSOR_00665); shikimate kinase / 3-dehydroquinate synthase: aroB.
Step 6: Shikimate 3-phosphate => 5-O-(1-Carboxyvinyl)-3-phosphoshikimate. Phosphoenolpyruvate + Shikimate 3-phosphate <=> Orthophosphate + 5-O-(1-Carboxyvinyl)-3-phosphoshikimate (R03460, EC 2.5.1.19). Catalysed by 3-phosphoshikimate 1-carboxyvinyltransferase: aroA (CKSOR_00411).
Step 7: 5-O-(1-Carboxyvinyl)-3-phosphoshikimate => Chorismate. 5-O-(1-Carboxyvinyl)-3-phosphoshikimate <=> Chorismate + Orthophosphate (R01714, EC 4.2.3.5). Catalysed by chorismate synthase: aroC (CKSOR_00209).

Reaction sequence 3:
Step 1: Chorismate => Anthranilate. Chorismate + Ammonia <=> Anthranilate + Pyruvate + H2O (R00985, EC 4.1.3.27). Catalysed by anthranilate synthase component I: trpE (CKSOR_00042); anthranilate synthase component II: trpG (CKSOR_00041). Alternatively: Chorismate + L-Glutamine <=> Anthranilate + Pyruvate + L-Glutamate (R00986, EC 4.1.3.27). Catalysed by anthranilate synthase component I: trpE; anthranilate synthase component II: trpG.
Step 2: Anthranilate => N-(5-Phospho-D-ribosyl)anthranilate. N-(5-Phospho-D-ribosyl)anthranilate + Diphosphate <=> Anthranilate + 5-Phospho-alpha-D-ribose 1-diphosphate (R01073, EC 2.4.2.18). Catalysed by anthranilate phosphoribosyltransferase: trpD (CKSOR_00040).
Step 3: N-(5-Phospho-D-ribosyl)anthranilate <=> 1-(2-Carboxyphenylamino)-1-deoxy-D-ribulose 5-phosphate (R03509, EC 5.3.1.24). Catalysed by phosphoribosylanthranilate isomerase: trpF (CKSOR_00215).
Step 4: 1-(2-Carboxyphenylamino)-1-deoxy-D-ribulose 5-phosphate => Indoleglycerol phosphate. 1-(2-Carboxyphenylamino)-1-deoxy-D-ribulose 5-phosphate <=> Indoleglycerol phosphate + CO2 + H2O (R03508, EC 4.1.1.48). Catalysed by indole-3-glycerol phosphate synthase: trpC (CKSOR_00039).
Step 5: Indoleglycerol phosphate => L-Tryptophan. L-Serine + Indoleglycerol phosphate <=> L-Tryptophan + D-Glyceraldehyde 3-phosphate + H2O (R02722, EC 4.2.1.20). Catalysed by tryptophan synthase alpha chain: trpA (CKSOR_00453); tryptophan synthase beta chain: trpB (CKSOR_00454).

Reaction sequence 4:
Step 1: L-Glutamate => N-Acetyl-L-glutamate. Acetyl-CoA + L-Glutamate <=> CoA + N-Acetyl-L-glutamate (R00259, EC 2.3.1.1). Catalysed by glutamate N-acetyltransferase / amino-acid N-acetyltransferase: argJ (CKSOR_00069); amino-acid N-acetyltransferase: argA (CKSOR_00191).
Step 2: N-Acetyl-L-glutamate => N-Acetyl-L-glutamate 5-phosphate. ATP + N-Acetyl-L-glutamate <=> ADP + N-Acetyl-L-glutamate 5-phosphate (R02649, EC 2.7.2.8). Catalysed by acetylglutamate kinase: argB (CKSOR_00630).
Step 3: N-Acetyl-L-glutamate 5-phosphate => N-Acetyl-L-glutamate 5-semialdehyde. N-Acetyl-L-glutamate 5-semialdehyde + Orthophosphate + NADP+ <=> N-Acetyl-L-glutamate 5-phosphate + NADPH + H+ (R03443, EC 1.2.1.38). Catalysed by N-acetyl-gamma-glutamyl-phosphate reductase: argC (CKSOR_00588).
Step 4: N-Acetyl-L-glutamate 5-semialdehyde => N-Acetylornithine. N-Acetylornithine + 2-Oxoglutarate <=> N-Acetyl-L-glutamate 5-semialdehyde + L-Glutamate (R02283, EC 2.6.1.11). Catalysed by acetylornithine/N-succinyldiaminopimelate aminotransferase: argD.
Step 5: N-Acetylornithine => L-Ornithine. N-Acetylornithine + L-Glutamate <=> L-Ornithine + N-Acetyl-L-glutamate (R02282, EC 2.3.1.35). Catalysed by glutamate N-acetyltransferase / amino-acid N-acetyltransferase: argJ.

Reaction sequence 5:
Step 1: D-Fructose 6-phosphate + D-Glyceraldehyde 3-phosphate <=> D-Erythrose 4-phosphate + D-Xylulose 5-phosphate (R01067, EC 2.2.1.1). Catalysed by transketolase: tktA (CKSOR_00127).
Step 2: D-Erythrose 4-phosphate + D-Fructose 6-phosphate <=> Sedoheptulose 7-phosphate + D-Glyceraldehyde 3-phosphate. Sedoheptulose 7-phosphate + D-Glyceraldehyde 3-phosphate <=> D-Erythrose 4-phosphate + D-Fructose 6-phosphate (R08575, EC 2.2.1.2). Catalysed by transaldolase: tal (CKSOR_00142).
Step 3: Sedoheptulose 7-phosphate + D-Glyceraldehyde 3-phosphate <=> D-Ribose 5-phosphate + D-Xylulose 5-phosphate (R01641, EC 2.2.1.1). Catalysed by transketolase: tktA.
Step 4: D-Xylulose 5-phosphate <=> D-Ribulose 5-phosphate. D-Ribulose 5-phosphate <=> D-Xylulose 5-phosphate (R01529, EC 5.1.3.1). Catalysed by ribulose-phosphate 3-epimerase: rpe (CKSOR_00043).
Step 5: D-Ribulose 5-phosphate <=> D-Ribose 5-phosphate. D-Ribose 5-phosphate <=> D-Ribulose 5-phosphate (R01056, EC 5.3.1.6). Catalysed by ribose 5-phosphate isomerase A: rpiA (CKSOR_00189).

Reaction sequence 6:
Step 1: Chorismate <=> Prephenate (R01715, EC 5.4.99.5). Catalysed by chorismate mutase / prephenate dehydratase: pheA (CKSOR_00413).
Step 2: Prephenate => Phenylpyruvate. Prephenate <=> Phenylpyruvate + H2O + CO2 (R01373, EC 4.2.1.51). Catalysed by chorismate mutase / prephenate dehydratase: pheA.
Step 3: Phenylpyruvate => L-Phenylalanine. L-Phenylalanine + 2-Oxoglutarate <=> Phenylpyruvate + L-Glutamate (R00694, EC 2.6.1.57, 2.6.1.9). Catalysed by histidinol-phosphate aminotransferase: hisC (CKSOR_00372); aromatic-amino-acid transaminase: tyrB (CKSOR_00235).

Reaction sequence 7:
Step 1: Chorismate => Prephenate. Reaction R01715 (pheA), as in step 1 of reaction sequence 6.
Step 2: Prephenate => 3-(4-Hydroxyphenyl)pyruvate. Prephenate + NAD+ <=> 3-(4-Hydroxyphenyl)pyruvate + CO2 + NADH + H+ (R01728, EC 1.3.1.12). Catalysed by prephenate dehydrogenase: tyrA (CKSOR_00412).
Step 3: 3-(4-Hydroxyphenyl)pyruvate => L-Tyrosine. L-Tyrosine + 2-Oxoglutarate <=> 3-(4-Hydroxyphenyl)pyruvate + L-Glutamate (R00734, EC 2.6.1.57, 2.6.1.9). Catalysed by histidinol-phosphate aminotransferase: hisC; aromatic-amino-acid transaminase: tyrB.

Reaction sequence 8 (genes listed for only part of it):
Step 1: Pyruvate => (S)-2-Acetolactate. (S)-2-Acetolactate + CO2 <=> 2 Pyruvate (R00226, EC 2.2.1.6). Catalysed by acetolactate synthase I/II/III large subunit: ilvI (CKSOR_00497); acetolactate synthase I/III small subunit: ilvH (CKSOR_00496).
Step 2: (S)-2-Acetolactate <=> 3-Hydroxy-3-methyl-2-oxobutanoic acid (R05071, EC 1.1.1.86). Catalysed by ketol-acid reductoisomerase: ilvC (CKSOR_00495).
Step 3: 3-Hydroxy-3-methyl-2-oxobutanoic acid => (R)-2,3-Dihydroxy-3-methylbutanoate. (R)-2,3-Dihydroxy-3-methylbutanoate + NADP+ <=> 3-Hydroxy-3-methyl-2-oxobutanoic acid + NADPH + H+ (R04440, EC 1.1.1.86). Catalysed by ketol-acid reductoisomerase: ilvC.
- Alternative to steps 2-3: (S)-2-Acetolactate => (R)-2,3-Dihydroxy-3-methylbutanoate. (R)-2,3-Dihydroxy-3-methylbutanoate + NADP+ <=> (S)-2-Acetolactate + NADPH + H+ (R04439, EC 1.1.1.86). Catalysed by ketol-acid reductoisomerase: ilvC.
Step 4: (R)-2,3-Dihydroxy-3-methylbutanoate => 3-Methyl-2-oxobutanoic acid. (R)-2,3-Dihydroxy-3-methylbutanoate <=> 3-Methyl-2-oxobutanoic acid + H2O (R04441, EC 4.2.1.9). Catalysed by dihydroxy-acid dehydratase: ilvD (CKSOR_00077).
Step 5: 3-Methyl-2-oxobutanoic acid <=> L-Valine. Reaction R01214. No gene is listed for this step.
Step 6: New starting compound: 2-Oxobutanoate => (S)-2-Aceto-2-hydroxybutanoate. Pyruvate + 2-Oxobutanoate <=> (S)-2-Aceto-2-hydroxybutanoate + CO2 (R08648, EC 2.2.1.6). Catalysed by acetolactate synthase I/II/III large subunit: ilvI; acetolactate synthase I/III small subunit: ilvH.
Step 7: (S)-2-Aceto-2-hydroxybutanoate <=> (R)-3-Hydroxy-3-methyl-2-oxopentanoate (R05069, EC 1.1.1.86). Catalysed by ketol-acid reductoisomerase: ilvC.
Step 8: (R)-3-Hydroxy-3-methyl-2-oxopentanoate => (R)-2,3-Dihydroxy-3-methylpentanoate. (R)-2,3-Dihydroxy-3-methylpentanoate + NADP+ <=> (R)-3-Hydroxy-3-methyl-2-oxopentanoate + NADPH + H+ (R05068, EC 1.1.1.86). Catalysed by ketol-acid reductoisomerase: ilvC.
Step 9: (R)-2,3-Dihydroxy-3-methylpentanoate => (S)-3-Methyl-2-oxopentanoic acid. (R)-2,3-Dihydroxy-3-methylpentanoate <=> (S)-3-Methyl-2-oxopentanoic acid + H2O (R05070, EC 4.2.1.9). Catalysed by dihydroxy-acid dehydratase: ilvD.
Step 10: (S)-3-Methyl-2-oxopentanoic acid <=> L-Isoleucine. Reaction R02199. No gene is listed for this step.

Reaction sequence 9 (genes listed for only part of it):
Step 1: 5-Phospho-alpha-D-ribose 1-diphosphate => 1-(5-Phospho-D-ribosyl)-ATP. 1-(5-Phospho-D-ribosyl)-ATP + Diphosphate <=> ATP + 5-Phospho-alpha-D-ribose 1-diphosphate (R01071, EC 2.4.2.17). Catalysed by ATP phosphoribosyltransferase: hisG (CKSOR_00025); ATP phosphoribosyltransferase regulatory subunit: hisZ (CKSOR_00367).
Step 2: 1-(5-Phospho-D-ribosyl)-ATP => Phosphoribosyl-AMP. 1-(5-Phospho-D-ribosyl)-ATP + H2O <=> Phosphoribosyl-AMP + Diphosphate (R04035, EC 3.6.1.31). Catalysed by phosphoribosyl-ATP pyrophosphohydrolase: hisE (CKSOR_00018).
Step 3: Phosphoribosyl-AMP => 5-(5-Phospho-D-ribosylaminoformimino)-1-(5-phosphoribosyl)-imidazole-4-carboxamide. Phosphoribosyl-AMP + H2O <=> 5-(5-Phospho-D-ribosylaminoformimino)-1-(5-phosphoribosyl)-imidazole-4-carboxamide (R04037, EC 3.5.4.19). Catalysed by phosphoribosyl-AMP cyclohydrolase: hisI (CKSOR_00019).
Step 4: 5-(5-Phospho-D-ribosylaminoformimino)-1-(5-phosphoribosyl)-imidazole-4-carboxamide <=> N-(5'-Phospho-D-1'-ribulosylformimino)-5-amino-1-(5''-phospho-D-ribosyl)-4-imidazolecarboxamide (R04640, EC 5.3.1.16). Catalysed by phosphoribosylformimino-5-aminoimidazole carboxamide ribotide isomerase: hisA (CKSOR_00021).
Step 5: N-(5'-Phospho-D-1'-ribulosylformimino)-5-amino-1-(5''-phospho-D-ribosyl)-4-imidazolecarboxamide => D-erythro-1-(Imidazol-4-yl)glycerol 3-phosphate. N-(5'-Phospho-D-1'-ribulosylformimino)-5-amino-1-(5''-phospho-D-ribosyl)-4-imidazolecarboxamide + L-Glutamine <=> D-erythro-1-(Imidazol-4-yl)glycerol 3-phosphate + 1-(5'-Phosphoribosyl)-5-amino-4-imidazolecarboxamide + L-Glutamate (R04558, EC 4.3.2.10). Catalysed by imidazole glycerol-phosphate synthase subunit HisF: hisF (CKSOR_00020); imidazole glycerol-phosphate synthase subunit HisH: hisH (CKSOR_00022).
Step 6: D-erythro-1-(Imidazol-4-yl)glycerol 3-phosphate => 3-(Imidazol-4-yl)-2-oxopropyl phosphate. D-erythro-1-(Imidazol-4-yl)glycerol 3-phosphate <=> 3-(Imidazol-4-yl)-2-oxopropyl phosphate + H2O (R03457, EC 4.2.1.19). Catalysed by imidazoleglycerol-phosphate dehydratase: hisB (CKSOR_00023).
Step 7: 3-(Imidazol-4-yl)-2-oxopropyl phosphate => L-Histidinol phosphate. L-Histidinol phosphate + 2-Oxoglutarate <=> 3-(Imidazol-4-yl)-2-oxopropyl phosphate + L-Glutamate (R03243, EC 2.6.1.9). Catalysed by histidinol-phosphate aminotransferase: hisC.
Step 8: L-Histidinol phosphate => L-Histidinol. Reaction R03013. No gene is listed for this step.
Step 9: L-Histidinol => L-Histidinal. L-Histidinol + NAD+ <=> L-Histidinal + NADH + H+ (R03012, EC 1.1.1.23). Catalysed by histidinol dehydrogenase: hisD (CKSOR_00024).
Step 10: L-Histidinal => L-Histidine. L-Histidinal + H2O + NAD+ <=> L-Histidine + NADH + H+ (R01163, EC 1.1.1.23). Catalysed by histidinol dehydrogenase: hisD.

Reaction sequence 10 (genes listed for only part of it):
Step 1: Glycerone phosphate <=> D-Glyceraldehyde 3-phosphate. D-Glyceraldehyde 3-phosphate <=> Glycerone phosphate (R01015, EC 5.3.1.1). Catalysed by triosephosphate isomerase (TIM): tpiA (CKSOR_00488).
Step 2: D-Glyceraldehyde 3-phosphate <=> 3-Phospho-D-glyceroyl phosphate. D-Glyceraldehyde 3-phosphate + Orthophosphate + NAD+ <=> 3-Phospho-D-glyceroyl phosphate + NADH + H+ (R01061, EC 1.2.1.12). Catalysed by glyceraldehyde 3-phosphate dehydrogenase (phosphorylating): epd (CKSOR_00128).
Step 3: 3-Phospho-D-glyceroyl phosphate <=> 3-Phospho-D-glycerate. ATP + 3-Phospho-D-glycerate <=> ADP + 3-Phospho-D-glyceroyl phosphate (R01512, EC 2.7.2.3). Catalysed by phosphoglycerate kinase: pgk (CKSOR_00129).
Step 4: 3-Phospho-D-glycerate <=> 2-Phospho-D-glycerate. 2-Phospho-D-glycerate <=> 3-Phospho-D-glycerate (R01518, EC 5.4.2.11). Catalysed by 2,3-bisphosphoglycerate-dependent phosphoglycerate mutase: gpmA (CKSOR_00609).
Step 5: 2-Phospho-D-glycerate <=> Phosphoenolpyruvate. 2-Phospho-D-glycerate <=> Phosphoenolpyruvate + H2O (R00658, EC 4.2.1.11). Catalysed by enolase 1/2/3: eno (CKSOR_00430).
Step 6: Phosphoenolpyruvate => Pyruvate. Reaction R00200. No gene is listed for this step.

Reaction sequence 11 (genes listed for only part of it):
Step 1: L-Aspartate => 4-Phospho-L-aspartate. Reaction R00480 (CKSOR_00168), as in step 1 of reaction sequence 1.
Step 2: 4-Phospho-L-aspartate => L-Aspartate 4-semialdehyde. Reaction R02291 (asd), as in step 2 of reaction sequence 1.
Step 3: L-Aspartate 4-semialdehyde => L-Homoserine. L-Homoserine + NAD+ <=> L-Aspartate 4-semialdehyde + NADH + H+ (R01773, EC 1.1.1.3). Catalysed by homoserine dehydrogenase: hom (CKSOR_00351). Alternatively: L-Homoserine + NADP+ <=> L-Aspartate 4-semialdehyde + NADPH + H+ (R01775, EC 1.1.1.3). Catalysed by homoserine dehydrogenase: hom.
Step 4: L-Homoserine => O-Phospho-L-homoserine. Reaction R01771. No gene is listed for this step.
Step 5: O-Phospho-L-homoserine => L-Threonine. Reaction R01466. No gene is listed for this step.

Reaction sequence 12 (genes listed for only part of it):
Step 1: Pyruvate => (R)-2-Methylmalate. Reaction R07399. No gene is listed for this step.
Step 2: (R)-2-Methylmalate => 2-Methylmaleate. (R)-2-Methylmalate <=> 2-Methylmaleate + H2O (R03896, EC 4.2.1.35). Catalysed by 3-isopropylmalate/(R)-2-methylmalate dehydratase large subunit: leuC (CKSOR_00210); 3-isopropylmalate/(R)-2-methylmalate dehydratase small subunit: leuD1 (CKSOR_00211).
Step 3: 2-Methylmaleate => D-erythro-3-Methylmalate. 2-Methylmaleate + H2O <=> D-erythro-3-Methylmalate (R03898, EC 4.2.1.35). Catalysed by 3-isopropylmalate/(R)-2-methylmalate dehydratase large subunit: leuC; 3-isopropylmalate/(R)-2-methylmalate dehydratase small subunit: leuD1.
Step 4: D-erythro-3-Methylmalate => 2-Oxobutanoate. 2-Oxobutanoate + CO2 + NADH + H+ <=> D-erythro-3-Methylmalate + NAD+ (R00994, EC 1.1.1.85). Catalysed by 3-isopropylmalate dehydrogenase: leuB (CKSOR_00212).

Further reactions:
- L-Threonine => 2-Oxobutanoate. L-Threonine <=> 2-Oxobutanoate + Ammonia (R00996, EC 4.3.1.19). Catalysed by threonine dehydratase: ilvA (CKSOR_00620).
- L-Methionine => S-Adenosyl-L-methionine. Orthophosphate + Diphosphate + S-Adenosyl-L-methionine <=> ATP + L-Methionine + H2O (R00177, EC 2.5.1.6). Catalysed by S-adenosylmethionine synthetase: metK (CKSOR_00648).
- Carbamoyl phosphate + L-Ornithine => L-Citrulline. Carbamoyl phosphate + L-Ornithine <=> Orthophosphate + L-Citrulline (R01398, EC 2.1.3.3). Catalysed by ornithine carbamoyltransferase: argF (CKSOR_00337).
- D-Fructose 1,6-bisphosphate <=> D-Glyceraldehyde 3-phosphate. D-Fructose 1,6-bisphosphate <=> Glycerone phosphate + D-Glyceraldehyde 3-phosphate (R01068, EC 4.1.2.13). Catalysed by fructose-bisphosphate aldolase, class II: fda (CKSOR_00131).
- 3-Phosphonooxypyruvate <=> O-Phospho-L-serine. O-Phospho-L-serine + 2-Oxoglutarate <=> 3-Phosphonooxypyruvate + L-Glutamate (R04173, EC 2.6.1.52). Catalysed by phosphoserine aminotransferase: serC (CKSOR_00414).
- Prephenate => L-Arogenate. Oxaloacetate + L-Arogenate <=> L-Aspartate + Prephenate (R01731, EC 2.6.1.57). Catalysed by aromatic-amino-acid transaminase: tyrB.
- L-Arogenate => L-Phenylalanine. L-Arogenate <=> L-Phenylalanine + H2O + CO2 (R00691, EC 4.2.1.51). Catalysed by chorismate mutase / prephenate dehydratase: pheA.
- D-Ribose 5-phosphate => 5-Phospho-alpha-D-ribose 1-diphosphate. ATP + D-Ribose 5-phosphate <=> AMP + 5-Phospho-alpha-D-ribose 1-diphosphate (R01049, EC 2.7.6.1). Catalysed by ribose-phosphate pyrophosphokinase: prs (CKSOR_00099).
- 3-Methyl-2-oxobutanoic acid => alpha-Isopropylmalate. alpha-Isopropylmalate + CoA <=> Acetyl-CoA + 3-Methyl-2-oxobutanoic acid + H2O (R01213, EC 2.3.3.13). Catalysed by 2-isopropylmalate synthase: leuA (CKSOR_00009).
- alpha-Isopropylmalate => (2R,3S)-3-Isopropylmalate. (2R,3S)-3-Isopropylmalate <=> alpha-Isopropylmalate (R10170, EC 4.2.1.33). Catalysed by 3-isopropylmalate/(R)-2-methylmalate dehydratase large subunit: leuC; 3-isopropylmalate/(R)-2-methylmalate dehydratase small subunit: leuD1.
- (2R,3S)-3-Isopropylmalate => 4-Methyl-2-oxopentanoate. (2R,3S)-3-Isopropylmalate + NAD+ <=> 4-Methyl-2-oxopentanoate + CO2 + NADH + H+ (R10052, EC 1.1.1.85). Catalysed by 3-isopropylmalate dehydrogenase: leuB.
- Glycine <=> L-Serine. 5,10-Methylenetetrahydrofolate + Glycine + H2O <=> Tetrahydrofolate + L-Serine (R00945, EC 2.1.2.1). Catalysed by glycine hydroxymethyltransferase: glyA1 (CKSOR_00584).
- L-Serine => Pyruvate. L-Serine <=> Pyruvate + Ammonia (R00220, EC 4.3.1.19). Catalysed by threonine dehydratase: ilvA.
- L-Histidinol => L-Histidine. L-Histidinol + 2 NAD+ + H2O <=> L-Histidine + 2 NADH + 2 H+ (R01158, EC 1.1.1.23). Catalysed by histidinol dehydrogenase: hisD.

The pathway described above: Biosynthesis of amino acids - Candidatus Kinetoplastidibacterium kentomonadis
KEGG pathway kso01230
Class: Pathway map

Modules complete in this genome:
- Shikimate pathway, phosphoenolpyruvate + erythrose-4P => chorismate (M00022)
- Tryptophan biosynthesis, chorismate => tryptophan (M00023)
- Phenylalanine biosynthesis, chorismate => phenylpyruvate => phenylalanine (M00024)
- Tyrosine biosynthesis, chorismate => HPP => tyrosine (M00025)
- Ornithine biosynthesis, glutamate => ornithine (M00028)
- PRPP biosynthesis, ribose-5P => PRPP (M00005)
- Pentose phosphate pathway, non-oxidative phase, fructose-6P => ribose-5P (M00007)
- Lysine biosynthesis, succinyl-DAP pathway, aspartate => lysine (M00016)
- Leucine biosynthesis, 2-oxoisovalerate => 2-oxoisocaproate (M00432)
